Pathway: beta-Alanine metabolism - Prosthecochloris sp. SCSIO W1103
KEGG pathway proi00410
Organism: Prosthecochloris sp. SCSIO W1103 (Prokaryotes > Bacteria > Chlorobiota > Prosthecochloris)
Genes are placed on KEGG's reference pathway by orthology. The organism may not use every step.
Only part of this genome's gene assignments is listed here.
Class: Metabolism > Metabolism of other amino acids

## Reactions
* beta-Alanine => Pantothenate. ATP + (R)-Pantoate + beta-Alanine <=> AMP + Diphosphate + Pantothenate (R02473, EC 6.3.2.1). Catalysed by pantoate--beta-alanine ligase: panC (OO005_10115).
* L-Aspartate => beta-Alanine. L-Aspartate <=> beta-Alanine + CO2 (R00489, EC 4.1.1.11). Catalysed by aspartate 1-decarboxylase: OO005_11100.
* 3-Aminopropanal => beta-Alanine. 3-Aminopropanal + NAD+ + H2O <=> beta-Alanine + NADH + H+ (R00904, EC 1.2.1.3). Catalysed by aldehyde dehydrogenase (NAD+): OO005_10880.
* 4-Aminobutyraldehyde => 4-Aminobutanoate. 4-Aminobutyraldehyde + NAD+ + H2O <=> 4-Aminobutanoate + NADH + H+ (R02549, EC 1.2.1.3). Catalysed by aldehyde dehydrogenase (NAD+): OO005_10880.
